Carbohydrate Metabolism in an organism or community that the file does not name
Subsystem of JX_bin_13_pep (JianfengLiu1/Biohydrogen_GEMs_iMeta), a genome-scale metabolic model of an organism or community that the file does not name. It holds 3 reactions and 2 genes.
The model file names no subsystems; reactions are grouped by the subsystem or pathway that their identifiers have in BiGG, VMH, KEGG or MetaCyc, so a group may be only a fragment of its pathway.

- N-Acetyl-D-mannosamine + ATP => N-Acetyl-D-mannosamine 6-phosphate + ADP + H+ in the cytosol. N-acetyl-D-mannosamine kinase, encoded by JX_bin_13_GM000507.
- Alpha D-glucose <=> D-Glucose in the cytosol. Aldose 1-epimerase (EC 5.1.3.3), encoded by JX_bin_13_GM000895. MetaNetX MNXR137960.
- ATP + D-Fructose => ADP + D-Fructose 6-phosphate + H+ in the cytosol. Hexokinase (D-fructose:ATP), no gene assigned.

Genes: JX_bin_13_GM000507, JX_bin_13_GM000895